One subsystem of draft (Fxe/biomodels), a genome-scale metabolic model of an organism or community that the file does not name: 15 reactions.

reaction | equation | compartment | EC | gene rule | PMID
1-Deoxy-D-xylulose-5-phosphate pyruvate-lyase | Pyruvate + D-Glyceraldehyde 3-phosphate → CO2 + 1-Deoxy-D-xylulose 5-phosphate | cytoplasm | 2.2.1.7 | - | -
1-Deoxy-D-xylulose-5-phosphate isomeroreductase | NADPH + H+ + 1-Deoxy-D-xylulose 5-phosphate → NADP+ + 2-C-Methyl-D-erythritol 4-phosphate | cytoplasm | 1.1.1.267 | - | -
CTP: 2-C-Methyl-D-erythritol 4-phosphate cytidylyltransferase | CTP + 2-C-Methyl-D-erythritol 4-phosphate → Diphosphate + 4-(Cytidine 5-diphospho)-2-C-methyl-D-erythritol | cytoplasm | 2.7.7.60, 4.6.1.12 | - | -
ATP:4-(Cytidine 5-diphospho)-2-C-methyl-D-erythritol 2-phosphotransferase | ATP + 4-(Cytidine 5-diphospho)-2-C-methyl-D-erythritol ⇌ ADP + 2-Phospho-4-(cytidine 5-diphospho)-2-C-methyl-D-erythritol | cytoplasm | 2.7.1.148 | - | -
2-Phospho-4-(cytidine 5-diphospho)-2-C-methyl-D-erythritol CMP-lyase | 2-Phospho-4-(cytidine 5-diphospho)-2-C-methyl-D-erythritol → CMP + 2-C-Methyl-D-erythritol 2_4-cyclodiphosphate | cytoplasm | 2.7.7.60, 4.6.1.12 | - | -
(E)-4-hydroxy-3-methylbut-2-en-1-yl-diphosphate:oxidized ferredoxin oxidoreductase | 2 Reduced ferredoxin + 2-C-Methyl-D-erythritol 2_4-cyclodiphosphate → H2O + 2 Oxidized ferredoxin + 1-Hydroxy-2-methyl-2-butenyl 4-diphosphate | cytoplasm | 1.17.7.1 | - | -
isopentenyl-diphosphate:NAD(P)+ oxidoreductase | NADPH + H+ + 1-Hydroxy-2-methyl-2-butenyl 4-diphosphate → H2O + NADP+ + Isopentenyl diphosphate | cytoplasm | 1.17.1.2 | - | -
Dimethylallyl-diphosphate:isopentenyl-diphosphate dimethylallyltranstransferase | Isopentenyl diphosphate + Dimethylallyl diphosphate → Diphosphate + Geranyl diphosphate | cytoplasm | 2.5.1.1, 2.5.1.10, 2.5.1.29 | - | -
Geranyl-diphosphate:isopentenyl-diphosphate geranyltrans-transferase | Isopentenyl diphosphate + Geranyl diphosphate → Diphosphate + trans_trans-Farnesyl diphosphate | cytoplasm | 2.5.1.1, 2.5.1.10, 2.5.1.29 | - | -
trans,trans-Farnesyl-diphosphate:isopentenyl-diphosphate farnesyltranstransferase | Isopentenyl diphosphate + trans_trans-Farnesyl diphosphate → Diphosphate + Geranylgeranyl diphosphate | cytoplasm | 2.5.1.1, 2.5.1.10, 2.5.1.29 | - | -
geranylgeranyl reductase | 3 NADPH + 3 H+ + Geranylgeranyl diphosphate → 3 NADP+ + Phytyl diphosphate | cytoplasm | 1.3.1.83 | - | -
(2E,6E)-farnesyl-diphosphate:isopentenyl-diphosphate cistransferase | 8 Isopentenyl diphosphate + trans_trans-Farnesyl diphosphate → 8 Diphosphate + di-trans_poly-cis-Undecaprenyl diphosphate | cytoplasm | 2.5.1.31 | - | -
(2E,6E)-farnesyl-diphosphate:isopentenyl-diphosphate farnesyltranstransferase (adding 5 isopentenyl units) | 5 Isopentenyl diphosphate + trans_trans-Farnesyl diphosphate ⇌ 5 Diphosphate + all-trans-Octaprenyl diphosphate | cytoplasm | 2.5.1.90 | - | -
dimethyallyl diphosphate:NADP+ oxidoreductase | NADPH + H+ + 1-Hydroxy-2-methyl-2-butenyl 4-diphosphate → H2O + NADP+ + Dimethylallyl diphosphate | cytoplasm | 1.17.1.2 | - | -
isopentenyl-diphosphate:NAD+ oxidoreductase | NADH + H+ + 1-Hydroxy-2-methyl-2-butenyl 4-diphosphate → H2O + NAD+ + Isopentenyl diphosphate | cytoplasm | 1.17.1.2 | - | -

Subsystem: Terpenoid backbone biosynthesis